AGORA2 Escherichia coli KTE118: Starch and sucrose metabolism
Organism: Escherichia coli KTE118
26 reactions and 28 genes.

1. Amylomaltase (maltotriose) (AMALT1), EC 2.4.1.25
   Maltose + maltotriose -> D-glucose + Maltotetraose  (cytosol)
   Genes: A1Y5_RS02285

2. beta-glucosidase (methyl-alpha-D-glucoside) (MADGBG), EC 3.2.1.21
   H2O + alpha-Methyl-D-glucoside <-> D-glucose + methanol  (cytosol)
   Genes: WP_000871492.1

3. beta-glucosidase (MBDGBG), EC 3.2.1.21
   H2O + beta-Methylglucoside <-> D-glucose + methanol  (cytosol)
   Genes: WP_000871492.1

4. Maltose phosphorylase (MLTP4), EC 2.4.1.8
   Maltose + phosphate <-> beta D-Glucose 1-phosphate + D-glucose  (cytosol)
   Genes: A1Y5_RS13040 and A1Y5_RS13040

5. alpha,alpha-Trehalose:orthophosphate beta-D-glucosyltransferase (TREGLUDR2), EC 2.4.1.64
   phosphate + Trehalose <-> beta D-Glucose 1-phosphate + D-glucose  (cytosol)
   Genes: A1Y5_RS13040 and A1Y5_RS13040

6. Sucrose:sucrose 1F-beta-D-fructosyltransferase (S1FBFRCTSLT)
   2 Sucrose <-> 1F-beta-D-Fructosylsucrose + D-glucose  (cytosol)
   Genes: A1Y5_RS15290 or WP_001298298.1

7. Amylomaltase (maltotetraose) (AMALT2), EC 2.4.1.25
   Maltose + Maltotetraose -> D-glucose + maltopentaose  (cytosol)
   Genes: A1Y5_RS02285

8. Amylomaltase (maltopentaose) (AMALT3), EC 2.4.1.25
   Maltose + maltopentaose -> D-glucose + Maltohexaose  (cytosol)
   Genes: A1Y5_RS02285

9. Amylomaltase (maltohexaose) (AMALT4), EC 2.4.1.25
   Maltose + Maltohexaose -> D-glucose + maltoheptaose  (cytosol)
   Genes: A1Y5_RS02285

10. Maltodextrin phosphorylase (maltoheptaose) (MLTP3), EC 2.4.1.1
   maltoheptaose + phosphate <-> D-Glucose 1-phosphate + Maltohexaose  (cytosol)
   Genes: WP_000081889.1 or A1Y5_RS02280

11. 3 phospho D glyceroyl phosphate alpha D glucose 1 phosphate 6 phosphotransferase (G16BPSi)
   3-Phospho-D-glyceroyl phosphate + D-Glucose 1-phosphate -> 3-Phospho-D-glycerate + Alpha-D-Glucose 1,6-bisphosphate  (cytosol)
   Genes: A1Y5_RS22560

12. D Glucose 1 phosphate D glucose 1 phosphate 6 phosphotransferase irreversible (G1PPTi)
   2 D-Glucose 1-phosphate + H+ -> Alpha-D-Glucose 1,6-bisphosphate + D-glucose  (cytosol)
   Genes: WP_001297976.1

13. Maltodextrin phosphorylase (maltopentaose) (MLTP1), EC 2.4.1.1
   maltopentaose + phosphate <-> D-Glucose 1-phosphate + Maltotetraose  (cytosol)
   Genes: WP_000081889.1 or A1Y5_RS02280

14. Maltodextrin phosphorylase (maltohexaose) (MLTP2), EC 2.4.1.1
   Maltohexaose + phosphate <-> D-Glucose 1-phosphate + maltopentaose  (cytosol)
   Genes: A1Y5_RS02280 or WP_000081889.1

15. 1,4-beta-D-Glucan glucohydrolase (BGLA), EC 3.2.1.21
   cellobiose + H2O -> 2 D-glucose  (cytosol)
   Genes: WP_000871492.1

16. beta-glucoside kinase, cellobiose kinase (CELLBK)
   ATP + cellobiose -> 6-Phospho-beta-D-glucosyl-(1,4)-D-glucose + ADP + H+  (cytosol)
   Genes: WP_001116600.1 or A1Y5_RS14535

17. glycogen synthase (ADPGlc) (GLCS1), EC 2.4.1.21
   ADP alpha-D-glucoside(2-) -> ADP + Glycogen + H+  (cytosol)
   Genes: A1Y5_RS02180

18. glycogen phosphorylase (GLCP)
   Glycogen + phosphate -> D-Glucose 1-phosphate  (cytosol)
   Genes: (A1Y5_RS02280 or WP_000081889.1) or (WP_000993444.1 or A1Y5_RS02185)

19. Alpha-Glucosidase (MALT), EC 3.2.1.20
   H2O + Maltose -> 2 D-glucose  (cytosol)
   Genes: WP_000695435.1 or A1Y5_RS17645

20. maltose-6-phosphate hydrolase (MALT6PH), EC 3.2.1.122
   H2O + Maltose 6-phosphate -> D-Glucose 6-phosphate + D-glucose  (cytosol)

21. alpha,alpha-trehalose-phosphate synthase (UDP-forming) (TRE6PS), EC 2.4.1.15
   D-Glucose 6-phosphate + UDPglucose -> H+ + alpha,alpha-Trehalose 6-phosphate + UDP  (cytosol)
   Genes: A1Y5_RS10755

22. trehalose-6-phosphate hydrolase (TRE6PH), EC 3.2.1.93
   H2O + alpha,alpha-Trehalose 6-phosphate -> D-Glucose 6-phosphate + D-glucose  (cytosol)
   Genes: A1Y5_RS20435

23. trehalose-phosphatase (TRE6PP), EC 3.1.3.12
   H2O + alpha,alpha-Trehalose 6-phosphate -> phosphate + Trehalose  (cytosol)
   Genes: A1Y5_RS10750

24. Alpha, Alpha-Trehalase (TREH), EC 3.2.1.28
   H2O + Trehalose -> 2 D-glucose  (cytosol)
   Genes: (WP_000841739.1 or WP_000934214.1 or A1Y5_RS13860) or A1Y5_RS01685 or (A1Y5_RS12080 or WP_000945903.1)

25. maltose O-acetyltransferase (MALTATr), EC 2.3.1.79
   Acetyl-CoA + Maltose <-> Acetyl-maltose + CoA  (cytosol)
   Genes: A1Y5_RS17370 or WP_000102543.1

26. UDPglucose Pyrophosphohydrolase (UDPGP), EC 3.6.1.45, 3.6.1.8, 3.6.1.9
   H2O + UDPglucose -> D-Glucose 1-phosphate + 2 H+ + UMP  (cytosol)
   Genes: A1Y5_RS17265